# Cardiolipin Biosynthesis CL(18:2(9Z,12Z)/20:3(11Z,14Z,17Z)/20:5(5Z,8Z,11Z,14Z,17Z)/18:4(6Z,9Z,12Z,15Z)) (SMP0248169, PW249932)

Organism: Homo sapiens
Category: Metabolic

## Description
Cardiolipin (CL) is an important component of the inner mitochondrial membrane where it constitutes about 20% of the total lipid composition. It is essential for the optimal function of numerous enzymes that are involved in mitochondrial energy metabolism (Wikipedia). Cardiolipin biosynthesis occurs mainly in the mitochondria, but there also exists an alternative synthesis route for CDP-diacylglycerol that takes place in the endoplasmic reticulum. This second route may supplement this pathway. All membrane-localized enzymes are coloured dark green in the image. First, dihydroxyacetone phosphate (or glycerone phosphate) from glycolysis is used by the cytosolic enzyme glycerol-3-phosphate dehydrogenase [NAD(+)] to synthesize sn-glycerol 3-phosphate. Second, the mitochondrial outer membrane enzyme glycerol-3-phosphate acyltransferase esterifies an acyl-group to the sn-1 position of sn-glycerol 3-phosphate to form 1-acyl-sn-glycerol 3-phosphate (lysophosphatidic acid or LPA). Third, the enzyme 1-acyl-sn-glycerol-3-phosphate acyltransferase converts LPA into phosphatidic acid (PA or 1,2-diacyl-sn-glycerol 3-phosphate) by esterifying an acyl-group to the sn-2 position of the glycerol backbone. PA is then transferred to the inner mitochondrial membrane to continue cardiolipin synthesis. Fourth, magnesium-dependent phosphatidate cytidylyltransferase catalyzes the conversion of PA into CDP-diacylglycerol. Fifth, CDP-diacylglycerol--glycerol-3-phosphate 3-phosphatidyltransferase synthesizes phosphatidylglycerophosphate (PGP). Sixth, phosphatidylglycerophosphatase and protein-tyrosine phosphatase dephosphorylates PGP to form phosphatidylglycerol (PG). Last, cardiolipin synthase catalyzes the synthesis of cardiolipin by transferring a phosphatidyl group from a second CDP-diacylglycerol to PG. It requires a divalent metal cation cofactor.

## Proteins
Glycerol-3-phosphate dehydrogenase [NAD(+)], cytoplasmic (GPD1, P21695); 1-Acyl-sn-glycerol-3-phosphate acyltransferase epsilon (AGPAT5, Q9NUQ2); Phosphatidate cytidylyltransferase 2 (CDS2, O95674); CDP-diacylglycerol--glycerol-3-phosphate 3-phosphatidyltransferase, mitochondrial (PGS1, Q32NB8); Phosphatidylglycerophosphatase and protein-tyrosine phosphatase 1 (PTPMT1, Q8WUK0); Cardiolipin synthase (CRLS1, Q9UJA2); Glycerol-3-phosphate acyltransferase

## Genes in the diagram
GPAM

## Metabolites
Coenzyme A; Cytidine monophosphate; Cytidine triphosphate; Dihydroxyacetone phosphate; Eicosatrienoyl-CoA; Glycerol 3-phosphate; Hydrogen Ion; Linoleoyl-CoA; LysoPA(18:2(9Z,12Z)/0:0); NAD; NADH; PG(16:0/16:0); Phosphate; Pyrophosphate; Water

## Reactions among these elements
1. Dihydroxyacetone phosphate + NADH => Glycerol 3-phosphate + NAD; catalyst: Glycerol-3-phosphate dehydrogenase [NAD(+)], cytoplasmic (GPD1)
2. Linoleoyl-CoA + Glycerol 3-phosphate => Coenzyme A + LysoPA(18:2(9Z,12Z)/0:0); catalyst: Glycerol-3-phosphate acyltransferase (GPAM), glycerol-3-phosphate acyltransferase

## References
PMID 16678169, PMID 21173190, PMID 22409430, PMID 18238778, PMID 24549054, PMID 7772607, PMID 14702039, PMID 17974005